Cardiolipin Biosynthesis CL(15:0/18:1(9Z)/18:3(9Z,12Z,15Z)/22:0) (SMP0098036, PW099059)

Organism: Drosophila melanogaster
Category: Metabolite Pathway / Metabolic

Summary:
Cardiolipin (CL) is an important component of the inner mitochondrial membrane where it constitutes about 20% of the total lipid composition. It is essential for the optimal function of numerous enzymes that are involved in mitochondrial energy metabolism (Wikipedia). Cardiolipin biosynthesis occurs mainly in the mitochondria, but there also exists an alternative synthesis route for CDP-diacylglycerol that takes place in the endoplasmic reticulum. This second route may supplement this pathway. All membrane-localized enzymes are coloured dark green in the image. First, dihydroxyacetone phosphate (or glycerone phosphate) from glycolysis is used by the cytosolic enzyme glycerol-3-phosphate dehydrogenase [NAD(+)] to synthesize sn-glycerol 3-phosphate. Second, the mitochondrial outer membrane enzyme glycerol-3-phosphate acyltransferase esterifies an acyl-group to the sn-1 position of sn-glycerol 3-phosphate to form 1-acyl-sn-glycerol 3-phosphate (lysophosphatidic acid or LPA). Third, the enzyme 1-acyl-sn-glycerol-3-phosphate acyltransferase converts LPA into phosphatidic acid (PA or 1,2-diacyl-sn-glycerol 3-phosphate) by esterifying an acyl-group to the sn-2 position of the glycerol backbone. PA is then transferred to the inner mitochondrial membrane to continue cardiolipin synthesis. Fourth, magnesium-dependent phosphatidate cytidylyltransferase catalyzes the conversion of PA into CDP-diacylglycerol. Fifth, CDP-diacylglycerol--glycerol-3-phosphate 3-phosphatidyltransferase synthesizes phosphatidylglycerophosphate (PGP). Sixth, phosphatidylglycerophosphatase and protein-tyrosine phosphatase dephosphorylates PGP to form phosphatidylglycerol (PG). Last, cardiolipin synthase catalyzes the synthesis of cardiolipin by transferring a phosphatidyl group from a second CDP-diacylglycerol to PG. It requires a divalent metal cation cofactor.

Proteins:
Phosphatidate cytidylyltransferase (CdsA-RA, B6IDT4); BcDNA.GH07066 (mino, Q9Y137); 1-acyl-sn-glycerol-3-phosphate acyltransferase (Agpat1, Q9VYJ4); Glycerol-3-phosphate dehydrogenase [NAD(+)], cytoplasmic (Gpdh, Q9VML0); CDP-diacylglycerol--glycerol-3-phosphate 3-phosphatidyltransferase (PL D, Q9VE36); Phosphatidylglycerophosphatase and protein-tyrosine phosphatase 1 (PTPMT1, Q9VCI6); Probable cardiolipin synthase (CMP-forming) (CLS, Q9VBN4)

Metabolites:
CDP-DG(15:0/18:1(9Z)); CDP-DG(18:3(9Z,12Z,15Z)/22:0); CL(15:0/18:1(9Z)/18:3(9Z,12Z,15Z)/22:0); Coenzyme A; Cytidine monophosphate; Cytidine triphosphate; Dihydroxyacetone phosphate; Glycerol 3-phosphate; Hydrogen Ion; LPA(15:0/0:0); NAD; NADH; Oleoyl-CoA; PA(15:0/18:1(9Z)); PG(15:0/18:1(9Z)); PGP(15:0/18:1(9Z)); Pentadecanoyl-CoA; Phosphate; Pyrophosphate; Water

Steps:
1. NADH + Dihydroxyacetone phosphate + Hydrogen Ion => NAD + Glycerol 3-phosphate; catalyst: Glycerol-3-phosphate dehydrogenase [NAD(+)], cytoplasmic (Gpdh)
2. Pentadecanoyl-CoA + Glycerol 3-phosphate => Coenzyme A + LPA(15:0/0:0); catalyst: BcDNA.GH07066 (mino)
3. Oleoyl-CoA + LPA(15:0/0:0) => Coenzyme A + PA(15:0/18:1(9Z)); catalyst: 1-acyl-sn-glycerol-3-phosphate acyltransferase (Agpat1)
4. Transport: PA(15:0/18:1(9Z)) [Mitochondrial Outer Membrane] => PA(15:0/18:1(9Z)) [Mitochondrial Inner Membrane]
5. PA(15:0/18:1(9Z)) + Cytidine triphosphate => CDP-DG(15:0/18:1(9Z)) + Pyrophosphate; catalyst: Phosphatidate cytidylyltransferase (CdsA-RA); EC 2.7.7.41
6. CDP-DG(15:0/18:1(9Z)) + Glycerol 3-phosphate => Cytidine monophosphate + PGP(15:0/18:1(9Z)); catalyst: CDP-diacylglycerol--glycerol-3-phosphate 3-phosphatidyltransferase (PL D); EC 2.7.8.5
7. Water + PGP(15:0/18:1(9Z)) => PG(15:0/18:1(9Z)) + Phosphate; catalyst: Phosphatidylglycerophosphatase and protein-tyrosine phosphatase 1 (PTPMT1)
8. CDP-DG(18:3(9Z,12Z,15Z)/22:0) + PG(15:0/18:1(9Z)) => Cytidine monophosphate + CL(15:0/18:1(9Z)/18:3(9Z,12Z,15Z)/22:0); catalyst: Probable cardiolipin synthase (CMP-forming) (CLS)

Linked pathways:
Glycolysis via Dihydroxyacetone phosphate

References:
PMID 21676256, PMID 22409430, PMID 21985965, PMID 10731132, PMID 12537568, PMID 12537572